THF biosynthesis in an organism or community that the file does not name
Subsystem of Model Exported from COBRA Toolbox (emilpaulitz/PCM), a genome-scale metabolic model of an organism or community that the file does not name. It holds 12 reactions and 6 genes.

1. Folylpolyglutamate synthase, second glutamate, EC 6.3.2.17
   Adenosine 5-triphosphate + Glutamate + 2 H+, proton + 5,6,7,8-Tetrahydrofolate + 0.446751 prot_standard => Adenosine 5-diphosphate + Orthophosphate + THF-L-glutamate; Tetrahydropteroyldiglutamate;  (chloroplast)
   KEGG R00942; MetaNetX MNXR143412

2. Folylpolyglutamate synthase, second glutamate (reversible), EC 6.3.2.17
   Adenosine 5-diphosphate + Orthophosphate + THF-L-glutamate; Tetrahydropteroyldiglutamate; + 0.446751 prot_standard => Adenosine 5-triphosphate + Glutamate + 2 H+, proton + 5,6,7,8-Tetrahydrofolate  (chloroplast)
   KEGG R00942; MetaNetX MNXR143412

3. Folylpolyglutamate synthase, third glutamate, EC 6.3.2.17
   Adenosine 5-triphosphate + Glutamate + THF-L-glutamate; Tetrahydropteroyldiglutamate; + 0.446751 prot_standard => Adenosine 5-diphosphate + Orthophosphate + Tetrahydropteroyltri-L-glutamate  (chloroplast)
   KEGG R04241

4. Folylpolyglutamate synthase, third glutamate (reversible), EC 6.3.2.17
   Adenosine 5-diphosphate + Orthophosphate + Tetrahydropteroyltri-L-glutamate + 0.446751 prot_standard => Adenosine 5-triphosphate + Glutamate + THF-L-glutamate; Tetrahydropteroyldiglutamate;  (chloroplast)
   KEGG R04241

5. chorismate:L-glutamine aminotransferase; 2.6.1.85
   Glutamine + H+, proton + Chorismate + 10.8616 prot_G00643 => Glutamate + 4-Amino-4-deoxychorismate  (chloroplast)
   Genes: ATTaz_0_2G28120
   Rhea 11672, 11673; KEGG R01716; MetaNetX MNXR95440

6. 4-amino-4-deoxychorismate pyruvate-lyase; 4.1.3.38
   4-Amino-4-deoxychorismate + 0.708934 prot_G00065 + 1.59848 prot_G00624 + 1.45729 prot_G00745 => Pyruvate + H+, proton + 4-Aminobenzoate; p-ABA  (chloroplast)
   Genes: ATTaz_0_1G32570 and ATTaz_0_2G28860 and ATTaz_0_3G51340
   Rhea 16201, 16202; KEGG R05553; MetaNetX MNXR95436

7. p-ABA transporter, precursor for THF production
   4-Aminobenzoate; p-ABA [chloroplast] => 4-Aminobenzoate; p-ABA [cytosol] + THF biosynthesis ex-/import constraint [chloroplast]
   Note: 10.1111/j.1399-3054.2006.00587.x

8. Tr_THF
   5,6,7,8-Tetrahydrofolate [cytosol] + THF biosynthesis ex-/import constraint [chloroplast] => 5,6,7,8-Tetrahydrofolate [chloroplast]
   Note: 10.1111/j.1399-3054.2006.00587.x

9. Tr_THF (reversible)
   5,6,7,8-Tetrahydrofolate [chloroplast] => 5,6,7,8-Tetrahydrofolate [cytosol] + THF biosynthesis ex-/import constraint [chloroplast]
   Note: 10.1111/j.1399-3054.2006.00587.x

10. 4-amino-4-deoxychorismate pyruvate-lyase; 4.1.3.38
   4-Amino-4-deoxychorismate + 1.46837 prot_G00624 + 1.33867 prot_G00745 + 0.636535 prot_G01349 => Pyruvate + H+, proton + 4-Aminobenzoate; p-ABA  (chloroplast)
   Genes: ATTaz_0_2G28860 and ATTaz_0_3G51340 and ATTaz_0_5G56390
   Rhea 16201, 16202; KEGG R05553; MetaNetX MNXR95436

11. 4-amino-4-deoxychorismate pyruvate-lyase; 4.1.3.38
   4-Amino-4-deoxychorismate + 0.708934 prot_G00065 + 1.59848 prot_G00624 + 1.81027 prot_P32068 => Pyruvate + H+, proton + 4-Aminobenzoate; p-ABA  (chloroplast)
   Genes: ATTaz_0_1G32570 and ATTaz_0_2G28860 and At5g05730
   Rhea 16201, 16202; KEGG R05553; MetaNetX MNXR95436

12. 4-amino-4-deoxychorismate pyruvate-lyase; 4.1.3.38
   4-Amino-4-deoxychorismate + 1.46837 prot_G00624 + 0.636535 prot_G01349 + 1.66292 prot_P32068 => Pyruvate + H+, proton + 4-Aminobenzoate; p-ABA  (chloroplast)
   Genes: ATTaz_0_2G28860 and ATTaz_0_5G56390 and At5g05730
   Rhea 16201, 16202; KEGG R05553; MetaNetX MNXR95436